MetaCyc:L-arginine biosynthesis I (via L-ornithine) in an organism or community that the file does not name
Subsystem of Model Exported from COBRA Toolbox (emilpaulitz/PCM), a genome-scale metabolic model of an organism or community that the file does not name. It holds 6 reactions and 5 genes.

- H2O, water + 2 Adenosine 5-triphosphate + Glutamine + Bicarbonate + 3.20594 prot_G00127 + 1.25706 prot_G00815 -> 2 Adenosine 5-diphosphate + Orthophosphate + Glutamate + 2 H+, proton + Carbamoyl phosphate in the chloroplast. CBP synthase (EC 6.3.5.5), encoded by ATBla_1_1G36610 and ATBla_1_3G36820.
- L-Arginine + 2 H+, proton + Fumarate + 0.00457452 prot_G01464 -> N-(L-Arginino)succinate in the chloroplast. 2-(Nomega-L-arginino)succinate arginine-lyase (fumarate-forming) (reversible) (EC 4.3.2.1), encoded by ATBla_1_5G19280.
- N-(L-Arginino)succinate + 0.00457452 prot_G01464 -> L-Arginine + 2 H+, proton + Fumarate in the chloroplast. 2-(Nomega-L-arginino)succinate arginine-lyase (fumarate-forming) (EC 4.3.2.1), encoded by ATBla_1_5G19280.
- L-Ornithine + Carbamoyl phosphate + 0.0126741 prot_G00250 -> Orthophosphate + L-Citrulline in the chloroplast. Carbamoyl-phosphate:L-ornithine carbamoyltransferase (EC 2.1.3.3), encoded by ATBla_1_1G67410.
- Orthophosphate + L-Citrulline + 0.105617 prot_G00250 -> L-Ornithine + Carbamoyl phosphate in the chloroplast. Carbamoyl-phosphate:L-ornithine carbamoyltransferase (reversible) (EC 2.1.3.3), encoded by ATBla_1_1G67410.
- Adenosine 5-triphosphate + Aspartate + L-Citrulline + 0.723137 prot_G00962 -> Adenosine 5-monophosphate + Diphosphate, Pyrophosphate + N-(L-Arginino)succinate in the chloroplast. L-Citrulline:L-aspartate ligase (AMP-forming) (EC 6.3.4.5), encoded by ATBla_1_4G31680.